One subsystem of B3M02 (sirno/niche_expansion_data), a genome-scale metabolic model of an organism or community that the file does not name: 19 reactions and 16 genes.
The model file names no subsystems; reactions are grouped by the subsystem or pathway that their identifiers have in BiGG, VMH, KEGG or MetaCyc, so a group may be only a fragment of its pathway.

1. 3-hydroxyisobutyryl-CoA hydrolase, EC 3.1.2.4
   H2O + (S)-3-Hydroxyisobutyryl-CoA => CoA + H+ + 3-Hydroxy-2-methylpropanoate  (cytosol)

2. 3-hydroxyisobutyrate dehydrogenase, EC 1.1.1.35
   NAD+ + 3-Hydroxy-2-methylpropanoate => H+ + NADH + (S)-Methylmalonate semialdehyde  (cytosol)

3. Acyl CoA dehydrogenase  isobutyryl CoA, EC 1.3.99.2
   O2 + 2 Isobutyryl-CoA => 2 H2O + 2 2-Methylprop-2-enoyl-CoA  (cytosol)

4. Dihydroxy-acid dehydratase (2,3-dihydroxy-3-methylbutanoate), EC 4.2.1.9
   (R)-2,3-Dihydroxy-3-methylbutanoate => 3-Methyl-2-oxobutanoate + H2O  (cytosol)
   Genes: SEED_fig_6666666_336701_peg_1077

5. 2-isopropylmalate synthase, EC 2.3.3.13
   3-Methyl-2-oxobutanoate + Acetyl-CoA + H2O => 3-Carboxy-3-hydroxy-4-methylpentanoate + CoA + H+  (cytosol)
   Genes: SEED_fig_6666666_336701_peg_1293 or SEED_fig_6666666_336701_peg_2784 or SEED_fig_6666666_336701_peg_69

6. 2-isopropylmalate hydratase, EC 4.2.1.33
   2-Isopropylmaleate + H2O <=> 3-Carboxy-3-hydroxy-4-methylpentanoate  (cytosol)
   Genes: SEED_fig_6666666_336701_peg_1291 or (SEED_fig_6666666_336701_peg_1291 and SEED_fig_6666666_336701_peg_1292)

7. Valine transaminase, EC 2.6.1.6
   2-Oxoglutarate + L-Valine <=> 3-Methyl-2-oxobutanoate + L-Glutamate  (cytosol)
   Genes: SEED_fig_6666666_336701_peg_411

8. Valine-pyruvate aminotransferase, EC 2.6.1.66
   3-Methyl-2-oxobutanoate + L-Alanine => Pyruvate + L-Valine  (cytosol)
   Genes: SEED_fig_6666666_336701_peg_729

9. 2-aceto-2-hydroxybutanoate synthase, EC 2.2.1.6
   2-Oxobutanoate + H+ + Pyruvate => (S)-2-Aceto-2-hydroxybutanoate + CO2  (cytosol)
   Genes: SEED_fig_6666666_336701_peg_1922 or SEED_fig_6666666_336701_peg_1923 or (SEED_fig_6666666_336701_peg_1075 and SEED_fig_6666666_336701_peg_1076) or (SEED_fig_6666666_336701_peg_1922 and SEED_fig_6666666_336701_peg_1923)

10. Ketol-acid reductoisomerase (2-Acetolactate), EC 1.1.1.86
   (S)-2-Aceto-2-hydroxybutanoate + H+ + NADPH <=> (R)-2,3-Dihydroxy-3-methylpentanoate + NADP+  (cytosol)
   Genes: SEED_fig_6666666_336701_peg_2529

11. Dihydroxy-acid dehydratase (2,3-dihydroxy-3-methylpentanoate), EC 4.2.1.9
   (R)-2,3-Dihydroxy-3-methylpentanoate => (S)-3-Methyl-2-oxopentanoate + H2O  (cytosol)
   Genes: SEED_fig_6666666_336701_peg_1077

12. Isoleucine transaminase, EC 2.6.1.42
   2-Oxoglutarate + L-Isoleucine <=> (S)-3-Methyl-2-oxopentanoate + L-Glutamate  (cytosol)
   Genes: SEED_fig_6666666_336701_peg_411

13. Leucine transaminase, EC 2.6.1.67
   2-Oxoglutarate + L-Leucine <=> 4-Methyl-2-oxopentanoate + L-Glutamate  (cytosol)
   Genes: SEED_fig_6666666_336701_peg_411

14. Acetolactate synthase, EC 2.2.1.6
   H+ + 2 Pyruvate => (S)-2-Acetolactate + CO2  (cytosol)
   Genes: SEED_fig_6666666_336701_peg_1922 or SEED_fig_6666666_336701_peg_1923 or (SEED_fig_6666666_336701_peg_1075 and SEED_fig_6666666_336701_peg_1076) or (SEED_fig_6666666_336701_peg_1922 and SEED_fig_6666666_336701_peg_1923)

15. Ketol-acid reductoisomerase (2,3-dihydroxy-3-methylbutanoate), EC 1.1.1.86
   (R)-2,3-Dihydroxy-3-methylbutanoate + NADP+ <=> (S)-2-Acetolactate + H+ + NADPH  (cytosol)
   Genes: SEED_fig_6666666_336701_peg_2529

16. 3-isopropylmalate dehydrogenase, EC 1.1.1.85
   3-Carboxy-2-hydroxy-4-methylpentanoate + NAD+ => 3-Carboxy-4-methyl-2-oxopentanoate + H+ + NADH  (cytosol)
   Genes: SEED_fig_6666666_336701_peg_2861

17. 2-Oxo-4-methyl-3-carboxypentanoate decarboxylation, EC 1.1.1.85
   3-Carboxy-4-methyl-2-oxopentanoate + H+ => 4-Methyl-2-oxopentanoate + CO2  (cytosol)
   Genes: none (spontaneous)

18. 3-isopropylmalate dehydratase, EC 4.2.1.33
   3-Carboxy-2-hydroxy-4-methylpentanoate <=> 2-Isopropylmaleate + H2O  (cytosol)
   Genes: SEED_fig_6666666_336701_peg_1291 or (SEED_fig_6666666_336701_peg_1291 and SEED_fig_6666666_336701_peg_1292)

19. L-threonine deaminase, EC 4.3.1.19
   L-Threonine => 2-Oxobutanoate + Ammonium  (cytosol)
   Genes: SEED_fig_6666666_336701_peg_190 or SEED_fig_6666666_336701_peg_2423

Genes: SEED_fig_6666666_336701_peg_1922, SEED_fig_6666666_336701_peg_1923, SEED_fig_6666666_336701_peg_1075, SEED_fig_6666666_336701_peg_1076, SEED_fig_6666666_336701_peg_1077, SEED_fig_6666666_336701_peg_411, SEED_fig_6666666_336701_peg_2861, SEED_fig_6666666_336701_peg_1291, SEED_fig_6666666_336701_peg_1292, SEED_fig_6666666_336701_peg_1293, SEED_fig_6666666_336701_peg_2784, SEED_fig_6666666_336701_peg_69, SEED_fig_6666666_336701_peg_2529, SEED_fig_6666666_336701_peg_190, SEED_fig_6666666_336701_peg_2423, SEED_fig_6666666_336701_peg_729

Subsystem: Valine, leucine, and isoleucine metabolism